One subsystem of 1527607.0 (lanl/friendlyNets), a genome-scale metabolic model of Oryzisolibacter propanilivorax: 11 reactions and 13 genes.
The model file names no subsystems; reactions are grouped by the subsystem or pathway that their identifiers have in BiGG, VMH, KEGG or MetaCyc, so a group may be only a fragment of its pathway.

1. (R)-2,3-Dihydroxy-3-methylpentanoate:NADP+ oxidoreductase (isomerizing), EC 1.1.1.86
   2,3-Dihydroxy-3-methylvalerate + NADP ⇌ (R)-3-Hydroxy-3-methyl-2-oxopentanoate + NADPH + H+  (cytosol)
   Genes: SDL99825.1

2. L-Valine:pyruvate aminotransferase, EC 2.6.1.66
   L-Valine + Pyruvate ⇌ L-Alanine + 3-Methyl-2-oxobutanoate  (cytosol)
   Genes: SDM57824.1

3. acetyl-CoA:3-methyl-2-oxobutanoate C-acetyltransferase (thioester-hydrolysing, carboxymethyl-forming), EC 2.3.3.13, 4.1.3.12
   H2O + Acetyl-CoA + 3-Methyl-2-oxobutanoate → 2-Isopropylmalate + CoA + H+  (cytosol)
   Genes: SDL99764.1 or SDL99785.1

4. 2-Isopropylmalate hydro-lyase, EC 4.2.1.33
   2-Isopropylmalate ⇌ H2O + 2-Isopropylmaleate  (cytosol)
   Genes: SDM21423.1 or SDM17888.1 or ((SDM21423.1 or SDM17888.1) and (SDM17847.1 or SDM21405.1)) or SDM17847.1 or SDM21405.1

5. 3-Isopropylmalate hydro-lyase, EC 4.2.1.33
   3-Isopropylmalate ⇌ 2-Isopropylmaleate + H2O  (cytosol)
   Genes: SDM21423.1 or SDM17888.1 or ((SDM21423.1 or SDM17888.1) and (SDM17847.1 or SDM21405.1)) or SDM17847.1 or SDM21405.1

6. 3-Isopropylmalate:NAD+ oxidoreductase, EC 1.1.1.85
   NAD + 3-Isopropylmalate ⇌ 2-isopropyl-3-oxosuccinate + NADH + H+  (cytosol)
   Genes: SDM17899.1

7. 2-Oxo-4-methyl-3-carboxypentanoate decarboxylation
   H+ + 2-isopropyl-3-oxosuccinate → CO2 + 4MOP  (cytosol)

8. (R)-2,3-Dihydroxy-3-methylpentanoate hydro-lyase, EC 4.2.1.9
   2,3-Dihydroxy-3-methylvalerate → H2O + 3MOP  (cytosol)
   Genes: SDL91897.1

9. (2R,3S)-3-methylmalate:NAD+ oxidoreductase, EC 1.1.1.85
   NADH + CO2 + 2-Oxobutyrate ⇌ D-erythro-3-Methylmalate + NAD  (cytosol)
   Genes: SDM17899.1

10. (R)-2,3-Dihydroxy-3-methylbutanoate:NADP+ oxidoreductase (isomerizing), EC 1.1.1.86
   NADP + 2,3-Dihydroxy-isovalerate ⇌ 2-Oxo-3-hydroxyisovalerate + NADPH + H+  (cytosol)
   Genes: SDL99825.1

11. pyruvate:2-oxobutanoate acetaldehydetransferase (decarboxylating), EC 2.2.1.6
   Pyruvate + H+ + 2-Oxobutyrate → 2-Aceto-2-hydroxybutanoate + CO2  (cytosol)
   Genes: SDL99847.1 or SDL99873.1 or SDM28600.1

Genes: SDL99764.1, SDL99785.1, SDL99825.1, SDM57824.1, SDM21423.1, SDM17888.1, SDM17847.1, SDM21405.1, SDM17899.1, SDL91897.1, SDL99847.1, SDL99873.1, SDM28600.1

Subsystem: Valine, leucine and isoleucine biosynthesis